De Novo Triacylglycerol Biosynthesis TG(22:4(7Z,10Z,13Z,16Z)/24:0/22:4(7Z,10Z,13Z,16Z)) (SMP0173799, PW175468)

Organism: Rattus norvegicus
Category: Metabolite Pathway / Metabolic
Propagated by homology from SMP0025267

Summary:
A triglyceride (TG, triacylglycerol, TAG, or triacylglyceride) is an ester derived from glycerol and three fatty acids. Triglycerides are the main constituents of body fat in humans and other animals, as well as vegetable fat. They are also present in the blood to enable the bidirectional transference of adipose fat and blood glucose from the liver, and are a major component of human skin oils. (Wikipedia) De novo biosynthesis of triglycerides is also known as the phosphatidic acid pathway, and it is mainly associated with the liver and adipose tissue. All membrane-localized enzymes are coloured dark green in the image. First, dihydroxyacetone phosphate (or glycerone phosphate) from glycolysis is used by the cytosolic enzyme glycerol-3-phosphate dehydrogenase [NAD(+)] to synthesize sn-glycerol 3-phosphate. Second, the mitochondrial outer membrane enzyme glycerol-3-phosphate acyltransferase esterifies an acyl-group to the sn-1 position of sn-glycerol 3-phosphate to form 1-acyl-sn-glycerol 3-phosphate (lysophosphatidic acid or LPA). The next three steps are localized to the endoplasmic reticulum membrane. The enzyme 1-acyl-sn-glycerol-3-phosphate acyltransferase converts LPA into phosphatidic acid (1,2-diacyl-sn-glycerol 3-phosphate) by esterifying an acyl-group to the sn-2 position of the glycerol backbone. Next, magnesium-dependent phosphatidate phosphatase catalyzes the conversion of phosphatidic acid into diacylglycerol. Last, the enzyme diacylglycerol O-acyltransferase synthesizes triacylglycerol from diacylglycerol and a fatty acyl-CoA.

Proteins:
Glycerol-3-phosphate dehydrogenase [NAD(+)], cytoplasmic (Gpd1, Q5I0F4)

Metabolites:
Adrenoyl-CoA; Coenzyme A; DG(22:4(7Z,10Z,13Z,16Z)/24:0/0:0); Dihydroxyacetone phosphate; Glycerol 3-phosphate; Hydrogen Ion; LysoPA(22:4(7Z,10Z,13Z,16Z)/0:0); NAD; NADH; PA(22:4(7Z,10Z,13Z,16Z)/24:0); Phosphate; Tetracosanoyl-CoA  ; TG(22:4(7Z,10Z,13Z,16Z)/24:0/22:4(7Z,10Z,13Z,16Z)); Water

Reactions among these elements:
1. Dihydroxyacetone phosphate + NADH => Glycerol 3-phosphate + NAD; enzyme: Glycerol-3-phosphate dehydrogenase [NAD(+)], cytoplasmic
2. Adrenoyl-CoA + Glycerol 3-phosphate => Coenzyme A + LysoPA(22:4(7Z,10Z,13Z,16Z)/0:0); enzyme: Glycerol-3-phosphate acyltransferase (Gpat2)
3. LysoPA(22:4(7Z,10Z,13Z,16Z)/0:0) + Tetracosanoyl-CoA   => Coenzyme A + PA(22:4(7Z,10Z,13Z,16Z)/24:0); enzyme: 1-Acyl-sn-glycerol-3-phosphate acyltransferase
4. PA(22:4(7Z,10Z,13Z,16Z)/24:0) + Water => DG(22:4(7Z,10Z,13Z,16Z)/24:0/0:0) + Phosphate; enzyme: Phosphatidate phosphatase
5. DG(22:4(7Z,10Z,13Z,16Z)/24:0/0:0) + Adrenoyl-CoA => TG(22:4(7Z,10Z,13Z,16Z)/24:0/22:4(7Z,10Z,13Z,16Z)) + Coenzyme A; enzyme: Diacylglycerol O-acyltransferase

References:
PMID 15057822, PMID 22673903